Organism: Saccharomyces cerevisiae S288C
Source: YMDB

Reactions of these enzymes among the pathway's metabolites
1. PA(10:0/16:0) + Hydrogen Ion + Cytidine triphosphate => Pyrophosphate + CDP-DG(10:0/16:0); enzyme: Phosphatidate cytidylyltransferase (CDS1), Phosphatidate cytidylyltransferase, mitochondrial (TAM41)
2. CDP-DG(10:0/16:0) + Glycerol 3-phosphate => PGP(16:0/16:0) + Hydrogen Ion + Cytidine monophosphate; enzyme: CDP-diacylglycerol--glycerol-3-phosphate 3-phosphatidyltransferase (PGS1)
3. PGP(16:0/16:0) + water => phosphate + PG(16:0/16:0); enzyme: Phosphatidylglycerophosphatase GEP4, mitochondrial (GEP4)
4. PG(16:0/16:0) + CDP-DG(22:1(9Z)/24:1(9Z)) => Cytidine monophosphate + Hydrogen Ion + CL(10:0/16:0/22:1(9Z)/24:1(9Z)); enzyme: Cardiolipin synthase (CRD1)
5. CL(10:0/16:0/22:1(9Z)/24:1(9Z)) => 1-MLCL(0:0/16:0/16:0/16:0); enzyme: Cld1p (N1P9W4)
6. 2-MLCL(16:0/16:0/16:0/0:0) => CL(10:0/16:0/22:1(9Z)/24:1(9Z)); enzyme: Taz1p (N1NWI7)

Proteins
Probable 1-acyl-sn-glycerol-3-phosphate acyltransferase (SLC1, YDL052C, P33333); Glycerol-3-phosphate O-acyltransferase 1 (GPT1, YBL011W, P32784); Glycerol-3-phosphate O-acyltransferase 2 (GPT2, YKR067W, P36148); Lysophospholipid acyltransferase (ALE1, YOR175C, Q08548); CDP-diacylglycerol--glycerol-3-phosphate 3-phosphatidyltransferase (PGS1, YCL004W, P25578); Phosphatidate cytidylyltransferase (CDS1, YBR029C, P38221); Cardiolipin synthase (CRD1, YDL142C, Q07560); Lipase 5 (TGL5, YOR081C, Q12043); Lipase 4 (TGL4, YKR089C, P36165); Phosphatidylglycerophosphatase GEP4, mitochondrial (GEP4, YHR100C, P38812); Taz1p (N1NWI7); Cld1p (N1P9W4); Mitochondrial distribution and morphology protein 35 (MDM35, YKL053C-A, O60200); Mitochondrial distribution and morphology protein 10 (MDM10, YAL010C, P18409); Maintenance of mitochondrial morphology protein 1 (MMM1, YLL006W, P41800); Mitochondrial distribution and morphology protein 34 (MDM34, YGL219C, P53083); Phosphatidate cytidylyltransferase, mitochondrial (TAM41, YGR046W, P53230); Protein UPS1, mitochondrial (UPS1, YLR193C, Q05776); Lysophosphatidic acid:oleoyl-CoA acyltransferase 1 (LOA1, YPR139C, Q06508); Mitochondrial distribution and morphology protein 12 (MDM12, YOL009C, Q92328)

Metabolites
Coenzyme A; Glycerol 3-phosphate; Pyrophosphate; LPA(16:0/0:0); Cytidine triphosphate; Palmityl-CoA; Dihydroxyacetone phosphate; Cytidine monophosphate; NADPH; NADP; hexadec-2-enoyl-CoA; palmitoyl-CoA; hydron; water; phosphate; PA(16:0/16:1(9Z)); CL(10:0/16:0/22:1(9Z)/24:1(9Z)); 1-MLCL(0:0/16:0/16:0/16:0); 2-MLCL(16:0/16:0/16:0/0:0); CDP-DG(10:0/16:0); CDP-DG(22:1(9Z)/24:1(9Z)); PA(10:0/16:0); PGP(16:0/16:0); PG(16:0/16:0); Glycerone phosphate

Pathway: Cardiolipin Biosynthesis CL(10:0/16:0/22:1(9Z)/24:1(9Z)) (PW005322)